Photosynthesis in an organism or community that the file does not name
Subsystem of ModelinRefCondition_adn (SystemsBioinformatics/cbmpy), a genome-scale metabolic model of an organism or community that the file does not name. It holds 11 reactions.
The model file names no subsystems; reactions are grouped by the subsystem or pathway that their identifiers have in BiGG, VMH, KEGG or MetaCyc, so a group may be only a fragment of its pathway.

- H+ + 0.5 O2 + NADPH => H2O + NADP+ in the cytosol. Mehler reaction (EC 1.6.3.2), no gene assigned.
- 2 Ferrocytochrome c6 [thylakoid lumen] + 2 Oxidized ferredoxin [cytosol] + 2 Photon [cytosol] => 2 Ferricytochrome c6 [thylakoid lumen] + 2 Reduced ferredoxin [cytosol]. photosystem I (ferrocytochrome), no gene assigned.
- H+ + NADP+ + 2 Reduced ferredoxin <=> NADPH + 2 Oxidized ferredoxin in the cytosol. ferredoxin---NADP+ reductase (EC 1.18.1.2), no gene assigned.
- 2 Plastocyanin(Cu+) [thylakoid lumen] + 2 Oxidized ferredoxin [cytosol] + 2 Photon [cytosol] => 2 Plastocyanin(Cu2+) [thylakoid lumen] + 2 Reduced ferredoxin [cytosol]. photosystem I (plastocyanin), no gene assigned.
- 2 H+ [cytosol] + Plastoquinone [thylakoid lumen] + 2 Reduced ferredoxin [cytosol] => Plastoquinol [thylakoid lumen] + 2 Oxidized ferredoxin [cytosol]. Cyclic Electron Flow, no gene assigned.
- Plastoquinol + 0.5 O2 => Plastoquinone + H2O in the thylakoid lumen. cytochrome oxidase bd (plastocianine-8_ 2 protons) (lumen), no gene assigned.
- 2 H+ [cytosol] + Plastoquinone [thylakoid lumen] + H2O [thylakoid lumen] + 2 Photon [cytosol] => 2 H+ [thylakoid lumen] + Plastoquinol [thylakoid lumen] + 0.5 O2 [thylakoid lumen]. photosystem II, no gene assigned.
- 2 H+ [cytosol] + Plastoquinol [thylakoid lumen] + 2 Plastocyanin(Cu2+) [thylakoid lumen] => 4 H+ [thylakoid lumen] + Plastoquinone [thylakoid lumen] + 2 Plastocyanin(Cu+) [thylakoid lumen]. cytochrome b6/f complex, no gene assigned.
- 4 H+ [cytosol] + 2 Plastocyanin(Cu+) [thylakoid lumen] + 0.5 O2 [thylakoid lumen] => 2 H+ [thylakoid lumen] + 2 Plastocyanin(Cu2+) [thylakoid lumen] + H2O [thylakoid lumen]. cytochrome c oxidase, synechocystis (2 protons), no gene assigned.
- 2 H+ [cytosol] + 2 Ferricytochrome c6 [thylakoid lumen] + Plastoquinol [thylakoid lumen] => 4 H+ [thylakoid lumen] + 2 Ferrocytochrome c6 [thylakoid lumen] + Plastoquinone [thylakoid lumen]. cytochrome b6/f complex, no gene assigned.
- 4 H+ [cytosol] + 2 Ferrocytochrome c6 [thylakoid lumen] + 0.5 O2 [thylakoid lumen] => 2 H+ [thylakoid lumen] + 2 Ferricytochrome c6 [thylakoid lumen] + H2O [thylakoid lumen]. cytochrome c oxidase, synechocystis (2 protons), no gene assigned.